One subsystem of AGORA2 Escherichia coli O104 H4 str Ec11 9450, a genome-scale metabolic model of Escherichia coli O104 H4 str Ec11 9450, version 2.01: 185 reactions and 4 genes.

- 1-hydroxy S-ibuprofen-glucuronide + H2O => 1-hydroxy S-ibuprofen + D-glucuronate + H+ in the cytosol. 1-hydroxy S-ibuprofen beta-glucuronidase, encoded by 1240758.3.400_56.peg.
- 1-OH-midazolam-glucuronide + H2O => 1-OH-midazolam + D-glucuronate in the cytosol. 1-OH-midazolam-glucuronide beta-glucuronidase, encoded by 1240758.3.400_56.peg.
- 2-hydroxy-atorvastatin-acyl-glucuronide + H2O => 2-hydroxy-atorvastatin-acid / ortho-hydroxy-atorvastatin acid + D-glucuronate + H+ in the cytosol. 2-hydroxy-atorvastatin-acyl-glucuronide beta-glucuronidase, encoded by 1240758.3.400_56.peg.
- 2-hydroxy-atorvastatin-lactone-glucuronide + H2O => 2-hydroxy-atorvastatin-lactone / ortho-hydroxy-atorvastatin lactone + D-glucuronate in the cytosol. 2-hydroxy-atorvastatin-lactone-glucuronide beta-glucuronidase, encoded by 1240758.3.400_56.peg.
- 2-hydroxy S-ibuprofen-glucuronide + H2O => 2-hydroxy-S-ibuprofen + D-glucuronate + H+ in the cytosol. 2-hydroxy-S-ibuprofen beta-glucuronidase, encoded by 1240758.3.400_56.peg.
- 2-Hydroxy Carbamazepine Glucuronide + H2O => 2-Hydroxycarbamazepine + D-glucuronate in the cytosol. 2-Hydroxy Carbamazepine Glucuronide beta-glucuronidase, encoded by 1240758.3.400_56.peg.
- 2-Hydroxymetronidazole Glucuronide + H2O => 2-Hydroxymetronidazole + D-glucuronate in the cytosol. 2-Hydroxymetronidazole Glucuronide beta-glucuronidase, encoded by 1240758.3.400_56.peg.
- 3-hydroxy S-ibuprofen-glucuronide + H2O => 3-hydroxy S-ibuprofen + D-glucuronate + H+ in the cytosol. 3-hydroxy S-ibuprofen beta-glucuronidase, encoded by 1240758.3.400_56.peg.
- 3-Hydroxy Carbamazepine Glucuronide + H2O => 3-Hydroxycarbamazepine + D-glucuronate in the cytosol. 3-Hydroxy Carbamazepine Glucuronide beta-glucuronidase, encoded by 1240758.3.400_56.peg.
- 3-Hydroxydesloratadine Glucuronide + H2O => 3-Hydroxydesloratadine + D-glucuronate in the cytosol. 3-Hydroxydesloratadine Glucuronide beta-glucuronidase, encoded by 1240758.3.400_56.peg.
- 3-Hydroxy N-Desethylamiodarone Glucuronide (3-Hydroxy_MDEA_Glc) (M15) + H2O => 3-Hydroxy N-Desethylamiodarone (3-Hydroxy_MDEA) (M8) + D-glucuronate in the cytosol. 3-Hydroxy N-Desethylamiodarone Glucuronide (3-Hydroxy_MDEA_Glc) (M15) beta-glucuronidase, encoded by 1240758.3.400_56.peg.
- 3-Hydroxymorphinan O-Glucuronide + H2O => 3-Hydroxymorphinan + D-glucuronate in the cytosol. 3-Hydroxymorphinan O-Glucuronide beta-glucuronidase, encoded by 1240758.3.400_56.peg.
- 4-Dehydroxytempol 1-O-Glucuronide + H2O => 4-Dehydroxytempol + D-glucuronate + H+ in the cytosol. 4-Dehydroxytempol 1-O-Glucuronide beta-glucuronidase, encoded by 1240758.3.400_56.peg.
- 4-OH-midazolam-glucuronide + H2O => 4-OH-midazolam + D-glucuronate in the cytosol. 4-OH-midazolam-glucuronide beta-glucuronidase, encoded by 1240758.3.400_56.peg.
- 4-Hydroxydiclofenac Glucuronide + H2O => 4-Hydroxydiclofenac + D-glucuronate + H+ in the cytosol. 4-Hydroxydiclofenac Glucuronide beta-glucuronidase, encoded by 1240758.3.400_56.peg.
- 4-Hydroxybenzyl Ketoprofen Glucuronide + H2O => 4-Hydroxybenzyl Ketoprofen + D-glucuronate + H+ in the cytosol. 4-Hydroxybenzyl Ketoprofen Glucuronide beta-glucuronidase, encoded by 1240758.3.400_56.peg.
- 4-Hydroxy Levamisole Glucuronide + H2O => 4-Hydroxy Levamisole (M1) + D-glucuronate in the cytosol. 4-Hydroxy Levamisole Glucuronide beta-glucuronidase, encoded by 1240758.3.400_56.peg.
- 4-Hydroxymethamphetamine Glucuronide + H2O => 4-Hydroxymethamphetamine + D-glucuronate + H+ in the cytosol. 4-Hydroxymethamphetamine Glucuronide beta-glucuronidase, encoded by 1240758.3.400_56.peg.
- 4-Hydroxypropranolol Glucuronide + H2O => 4-Hydroxypropanolol + D-glucuronate in the cytosol. 4-Hydroxypropranolol Glucuronide beta-glucuronidase, encoded by 1240758.3.400_56.peg.
- 4-Hydroxy Triazolam Glucuronide + H2O => 4-Hydroxytriazolam + D-glucuronate in the cytosol. 4-Hydroxy Triazolam Glucuronide beta-glucuronidase, encoded by 1240758.3.400_56.peg.
- 4-Hydroxyvoriconazole Glucuronide + H2O => 4-Hydroxyvoriconazole + D-glucuronate + H+ in the cytosol. 4-Hydroxyvoriconazole Glucuronide beta-glucuronidase, encoded by 1240758.3.400_56.peg.
- 5,6-Dihydro-5-fluorouracil + NADP+ <=> 5-Fluorouracil + H+ + NADPH in the cytosol. Dihydrouracil Dehydrogenase (NADP) (5,6-dihydro-fluorouracil), encoded by 1240758.3.1096_36.peg.
- 5-hydroxy-fluvastatin-glucuronide + H2O => 5-hydroxy-fluvastatin + D-glucuronate in the cytosol. 5-hydroxy-fluvastatin-glucuronide beta-glucuronidase, encoded by 1240758.3.400_56.peg.
- 5-Hydroxy-Sulfapyridine-O-Glucuronide + H2O => 5-Hydroxy-Sulfapyridine + D-glucuronate + H+ in the cytosol. 5-Hydroxy-Sulfapyridine-O-Glucuronide beta-glucuronidase, encoded by 1240758.3.400_56.peg.
- 6-beta-OH-gliclazide-glucuronide + H2O => 6-beta-OH-gliclazide + D-glucuronate in the cytosol. 6-beta-OH-gliclazide-glucuronide beta-glucuronidase, encoded by 1240758.3.400_56.peg.
- 6-hydroxy-fluvastatin-glucuronide + H2O => 6-hydroxy-fluvastatin + D-glucuronate in the cytosol. 6-hydroxy-fluvastatin-glucuronide beta-glucuronidase, encoded by 1240758.3.400_56.peg.
- 7-beta-OH-gliclazide-glucuronide + H2O => 7-beta-OH-gliclazide + D-glucuronate in the cytosol. 7-beta-OH-gliclazide beta-glucuronidase, encoded by 1240758.3.400_56.peg.
- 7-hydroxy-Efavirenz Glucuronide + H2O => 7-hydroxy-Efavirenz + D-glucuronate + H+ in the cytosol. 7-hydroxy-Efavirenz Glucuronide beta-glucuronidase, encoded by 1240758.3.400_56.peg.
- 8,14-Dihydroxyefavirenz Glucuronide + H2O => 8,14-Dihydroxyefavirenz + D-glucuronate + H+ in the cytosol. 8 14-Dihydroxyefavirenz Glucuronide beta-glucuronidase, encoded by 1240758.3.400_56.peg.
- 8-hydroxy-Efavirenz Glucuronide + H2O => 8-hydroxy-Efavirenz + D-glucuronate + H+ in the cytosol. 8-hydroxy-Efavirenz Glucuronide beta-glucuronidase, encoded by 1240758.3.400_56.peg.
- 5-Aminosalicylic Acid (Mesalamine) + Acetyl-CoA => N-Acetyl-5-Aminosalicylic Acid + CoA in the cytosol. 5-aminosalicylic acid acetylation, encoded by 1240758.3.203_48.peg.
- Acetaminophen glucuronide + H2O => acetaminophen/ paracetamol + D-glucuronate in the cytosol. Acetaminophen glucuronide beta-glucuronidase, encoded by 1240758.3.400_56.peg.
- Acetaminophen Glucuronide + H2O => acetaminophen/ paracetamol + D-glucuronate in the cytosol. Acetaminophen Glucuronide beta-glucuronidase, encoded by 1240758.3.400_56.peg.
- Acetyl 4-Aminobenzoylglycine Glucuronide + H2O => Acetyl 4-Aminobenzoylglycine + D-glucuronate in the cytosol. Acetyl 4-Aminobenzoylglycine Glucuronide beta-glucuronidase, encoded by 1240758.3.400_56.peg.
- O2 [periplasm] + R788 (Fostamatinib) [periplasm] => CO2 [periplasm] + H+ [cytosol] + phosphate [cytosol] + R406 [periplasm]. Glycerone Phosphate Phosphohydrolase (Fostamatinib), periplasmatic, no gene assigned.
- 4-Hydroxyalprazolam Glucuronide + H2O => 4-Hydroxyalprazolam + D-glucuronate in the cytosol. 4-Hydroxyalprazolam Glucuronide beta-glucuronidase, encoded by 1240758.3.400_56.peg.
- Alpha-Hydroxyalprazolam Glucuronide + H2O => Alpha-Hydroxyalprazolam + D-glucuronate in the cytosol. Alpha-Hydroxyalprazolam Glucuronide beta-glucuronidase, encoded by 1240758.3.400_56.peg.
- Desmethylalfentanil Glucuronide (AM14 Glucuronide) + H2O => Desmethylalfentanil (AM14) + D-glucuronate + H+ in the cytosol. Desmethylalfentanil Glucuronide (AM14 Glucuronide) beta-glucuronidase, encoded by 1240758.3.400_56.peg.
- AM1c-glucuronide (cyclosporine) + H2O => AM1c (cyclosporine) + D-glucuronate in the cytosol. AM1c-glucuronide (cyclosporine) beta-glucuronidase, encoded by 1240758.3.400_56.peg.
- N-(4-Hydroxyphenyl)Propanamide Glucuronide (AM5 Glucuronide) + H2O => N-(4-Hydroxyphenyl)Propanamide (AM5) + D-glucuronate + H+ in the cytosol. N-(4-Hydroxyphenyl)Propanamide Glucuronide (AM5 Glucuronide) beta-glucuronidase, encoded by 1240758.3.400_56.peg.
- Desmethylnoralfentanil Glucuronide (AM6 Glucuronide) + H2O => Desmethylnoralfentanil (AM6) + D-glucuronate + H+ in the cytosol. Desmethylnoralfentanil Glucuronide (AM6 Glucuronide) beta-glucuronidase, encoded by 1240758.3.400_56.peg.
- Carboxylamiodarone Glucuronide (M19) + H2O => Carboxylamiodarone (M12) + D-glucuronate + H+ in the cytosol. Carboxylamiodarone Glucuronide (M19) beta-glucuronidase, encoded by 1240758.3.400_56.peg.
- Amiodarone Glucuronide (M16) + H2O => Amiodarone + D-glucuronate + H+ in the cytosol. Amiodarone Glucuronide (M16) beta-glucuronidase, encoded by 1240758.3.400_56.peg.
- Amantadine M6 Glucuronide + H2O => Oxidation Product Of M3 M6 + D-glucuronate in the cytosol. Amantadine M6 Glucuronide beta-glucuronidase, encoded by 1240758.3.400_56.peg.
- 4-Aminobenzoylglycine Glucuronide + H2O => 4-Aminobenzoylglycine + D-glucuronate in the cytosol. 4-Aminobenzoylglycine Glucuronide beta-glucuronidase, encoded by 1240758.3.400_56.peg.
- atorvastatin-acyl-glucuronide / G2 => atorvastatin-lactone + D-glucuronate in the cytosol. atorvastatin-acyl-glucuronide / G2 beta-glucuronidase, encoded by 1240758.3.400_56.peg.
- atorvastatin-ether-glucuronide -G1 + 2 H2O => atorvastatin-acid + 2 D-glucuronate in the cytosol. atorvastatin-ether-glucuronide -G1 beta-glucuronidase, encoded by 1240758.3.400_56.peg.
- atorvastatin-lactone-ether-glucuronide / G3 + H2O => atorvastatin-lactone + D-glucuronate in the cytosol. atorvastatin-lactone-ether-glucuronide / G3 beta-glucuronidase, encoded by 1240758.3.400_56.peg.
- Bis-(P-Hydroxy-Phenyl)-Pyridyl-2-Methane Glucuronide + H2O => (Bis-(P-Hydroxyphenyl)-Pyridyl-2-Methane + D-glucuronate + H+ in the cytosol. Bis-(P-Hydroxy-Phenyl)-Pyridyl-2-Methane Glucuronide beta-glucuronidase, encoded by 1240758.3.400_56.peg.
- BILR M10 + H2O => BILR 355 + D-glucuronate + H+ in the cytosol. BILR M10 beta-glucuronidase, encoded by 1240758.3.400_56.peg.
- BILR M12 + H2O => BILR M7 + D-glucuronate + H+ in the cytosol. BILR M12 beta-glucuronidase, encoded by 1240758.3.400_56.peg.
- BILR M15 + H2O => BILR M14 + D-glucuronate + H+ in the cytosol. BILR M15 beta-glucuronidase, encoded by 1240758.3.400_56.peg.
- BILR M16 + H2O => BILR 355 + D-glucuronate + H+ in the cytosol. BILR M16 beta-glucuronidase, encoded by 1240758.3.400_56.peg.
- Bosentan Glucuronide + H2O => Bosentan + D-glucuronate + H+ in the cytosol. Bosentan Glucuronide beta-glucuronidase, encoded by 1240758.3.400_56.peg.
- Benzoic Acid Glucuronide + H2O => benzoate + D-glucuronate + H+ in the cytosol. Benzoic Acid Glucuronide beta-glucuronidase, encoded by 1240758.3.400_56.peg.
- Chloramphenicol [periplasm] + H+ [cytosol] + NADPH [cytosol] <=> H2O [cytosol] + NADP+ [cytosol] + Nitrosochloramphenicol [periplasm]. Chloramphenicol Microbiota nitroreduction, periplasmatic, no gene assigned.
- S-carboxy ibuprofen glucuronide + H2O => S-carboxy ibuprofen + D-glucuronate + H+ in the cytosol. S-carboxy ibuprofen beta-glucuronidase, encoded by 1240758.3.400_56.peg.
- Carbamazepine Glucuronide + H2O => Carbamazepine + D-glucuronate in the cytosol. Carbamazepine Glucuronide beta-glucuronidase, encoded by 1240758.3.400_56.peg.
- 4 H+ [cytosol] + 0.5 O2 [cytosol] + Ubiquinol-8 [cytosol] => H2O [cytosol] + 4 H+ [periplasm] + Ubiquinone-8 [cytosol]. Cytochrome Cbb3 oxidase (Ubiquinol), periplasmatic, no gene assigned.
- CD6168 Glucuronide + H2O => CD6168 + D-glucuronate + 2 H+ in the cytosol. CD6168 Glucuronide beta-glucuronidase, encoded by 1240758.3.400_56.peg.
- Chloramphenicol 3-Glucuronide + H2O => Chloramphenicol + D-glucuronate in the cytosol. Chloramphenicol 3-Glucuronide beta-glucuronidase, encoded by 1240758.3.400_56.peg.
- Carboxycelecoxib Glucuronide + H2O => Carboxycelecoxib + D-glucuronate + H+ in the cytosol. Carboxycelecoxib Glucuronide beta-glucuronidase, encoded by 1240758.3.400_56.peg.
- Celecoxib Glucuronide + H2O => Celecoxib + D-glucuronate in the cytosol. Celecoxib Glucuronide beta-glucuronidase, encoded by 1240758.3.400_56.peg.
- Clopidogrel Acyl-Beta-D-Glucuronide + H2O => Clopidogrel Carboxylic Acid + D-glucuronate in the cytosol. Clopidogrel Acyl-Beta-D-Glucuronide beta-glucuronidase, encoded by 1240758.3.400_56.peg.
- cerivastatin-M1-glucuronide + H2O => cerivastatin-M1 + D-glucuronate in the cytosol. cerivastatin-M1-glucuronide beta-glucuronidase, encoded by 1240758.3.400_56.peg.
- cerivastatin-M23-glucuronide + H2O => cerivastatin-M23 + D-glucuronate in the cytosol. cerivastatin-M23-glucuronide beta-glucuronidase, encoded by 1240758.3.400_56.peg.
- Clonazepam [periplasm] + 3 H+ [cytosol] + 3 NADPH [cytosol] <=> 7-Aminoclonazepam [periplasm] + 2 H2O [cytosol] + 3 NADP+ [cytosol]. Clonazepam Microbiota nitroreduction, periplasmatic, no gene assigned.
- Deaminated Amiodarone Glucuronide (M14) + H2O => Deaminated Amiodarone (M5) + D-glucuronate in the cytosol. Deaminated Amiodarone Glucuronide (M14) beta-glucuronidase, encoded by 1240758.3.400_56.peg.
- Diclofenac Acyl Glucuronide + H2O => Diclofenac + D-glucuronate + H+ in the cytosol. Diclofenac Acyl Glucuronide beta-glucuronidase, encoded by 1240758.3.400_56.peg.
- Di-N-Desethylamiodarone Glucuronide Conjugate (DDEA_Glc) + H2O => Di-N-Desethylamiodarone (DDEA) + D-glucuronate in the cytosol. Di-N-Desethylamiodarone Glucuronide Conjugate (DDEA_Glc) beta-glucuronidase, encoded by 1240758.3.400_56.peg.
- Desmethylastemozole Glucuronide + H2O => Desmethylastemizole + D-glucuronate in the cytosol. Desmethylastemozole Glucuronide beta-glucuronidase, encoded by 1240758.3.400_56.peg.
- Digoxin 16-Glucuronide + H2O => Digoxin + D-glucuronate + H+ in the cytosol. Digoxin 16-Glucuronide beta-glucuronidase, encoded by 1240758.3.400_56.peg.
- Deleobuvir Glucuronide + H2O => Deleobuvir + D-glucuronate + 2 H+ in the cytosol. Deleobuvir Glucuronide beta-glucuronidase, encoded by 1240758.3.400_56.peg.
- Donepezil Metabolite M11 + H2O => 6-O-Desmethyldonepezil + D-glucuronate in the cytosol. Donepezil Metabolite M11 beta-glucuronidase, encoded by 1240758.3.400_56.peg.
- Donepezil Metabolite M12 + H2O => 5-O-Desmethyl Donepezil + D-glucuronate in the cytosol. Donepezil Metabolite M12 beta-glucuronidase, encoded by 1240758.3.400_56.peg.
- Donepezil Metabolite M13 + H2O => Donepezil Metabolite M9 + D-glucuronate in the cytosol. Donepezil Metabolite M13 beta-glucuronidase, encoded by 1240758.3.400_56.peg.
- Donepezil Metabolite M14 + H2O => Donepezil Metabolite M9 + D-glucuronate in the cytosol. Donepezil Metabolite M14 beta-glucuronidase, encoded by 1240758.3.400_56.peg.
- Etravarine Dihydroxylated Glucuronide + H2O => Etravarine Dihydroxylated (M4, M5, M6) + D-glucuronate + H+ in the cytosol. Etravarine Dihydroxylated Glucuronide beta-glucuronidase, encoded by 1240758.3.400_56.peg.
- Dihydroxyvoriconazole Glucuronide + H2O => Dihydroxyvoriconazole + D-glucuronate + H+ in the cytosol. Dihydroxyvoriconazole Glucuronide beta-glucuronidase, encoded by 1240758.3.400_56.peg.
- Dextrorphan O-Glucuronide + H2O => Dextrorphan + D-glucuronate + H+ in the cytosol. Dextrorphan O-Glucuronide beta-glucuronidase, encoded by 1240758.3.400_56.peg.
- Efavirenz Glucuronide + H2O => Efavirenz + D-glucuronate + H+ in the cytosol. Efavirenz Glucuronide beta-glucuronidase, encoded by 1240758.3.400_56.peg.
- Eltrombopag Glucuronide (M2) + H2O => Eltrombopag + D-glucuronate + H+ in the cytosol. Eltrombopag Glucuronide (M2) beta-glucuronidase, encoded by 1240758.3.400_56.peg.
- Eltrombopag M4 (Glucuronide Conjugate) + H2O => D-glucuronate + H+ + Sb_Y (Intermediate Of M4) in the cytosol. Eltrombopag M4 (Glucuronide Conjugate) beta-glucuronidase, encoded by 1240758.3.400_56.peg.
- 17beta-estradiol 3-glucosiduronic acid + H2O => Estradiol c + D-glucuronate + H+ in the cytosol. Estradiol-17-glucuronide beta-glucuronidase, encoded by 1240758.3.400_56.peg.
- 16-Glucuronide-estriol + H2O => Estriol c + D-glucuronate + H+ in the cytosol. Estriol-16-glucuronide beta-glucuronidase, encoded by 1240758.3.400_56.peg.
- estrone 3-glucosiduronic acid + H2O => Estrone cytosol + D-glucuronate + H+ in the cytosol. Estrone-3-glucuronide beta-glucuronidase, encoded by 1240758.3.400_56.peg.
- Ezetimibe Glucuronide + H2O => Ezetimibe + D-glucuronate in the cytosol. Ezetimibe Glucuronide beta-glucuronidase, encoded by 1240758.3.400_56.peg.
- 5-Fluorocytosine + H2O + H+ => 5-Fluorouracil + Ammonium in the cytosol. Cytosine Deaminase (5-Fluorocytosine), encoded by 1240758.3.4026.peg.
- 5-Fluorocytosine + H2O + H+ => 5-Fluorouracil + Ammonium in the periplasm. Cytosine Deaminase (5-Fluorocytosine), periplasmatic, no gene assigned.
- fluvstatin-glucuronide + H2O => fluvastatin + D-glucuronate in the cytosol. fluvstatin-glucuronide beta-glucuronidase, encoded by 1240758.3.400_56.peg.
- des-isopropyl-dihydro-fluvastatin-tetranor-glucuronide + H2O => des-isopropyl-dihydro-fluvastatin-tetranor + D-glucuronate in the cytosol. des-isopropyl-dihydro-fluvastatin-tetranor-glucuronide beta-glucuronidase, encoded by 1240758.3.400_56.peg.
- Galantamine Glucuronide + H2O => D-glucuronate + Galantamine in the cytosol. Galantamine Glucuronide beta-glucuronidase, encoded by 1240758.3.400_56.peg.
- Gemfibrozil 1-O-Beta-Glucuronide + H2O => D-glucuronate + Gemfibrozil + H+ in the cytosol. Gemfibrozil 1-O-Beta-Glucuronide beta-glucuronidase, encoded by 1240758.3.400_56.peg.
- M3 Glucuronide + H2O => D-glucuronate + Gemfibrozil M3 (Benzoic Acid Metabolite) + H+ in the cytosol. M3 Glucuronide beta-glucuronidase, encoded by 1240758.3.400_56.peg.
- M2 Glucuronide + H2O => D-glucuronate + Gemfibrozil M2 (Benzyl Alcohol Metabolite) + H+ in the cytosol. M2 Glucuronide beta-glucuronidase, encoded by 1240758.3.400_56.peg.
- M1 Glucuronide + H2O => D-glucuronate + Gemfibrozil M1 (4-Ring Hydroxylated Metabolite) + H+ in the cytosol. M1 Glucuronide beta-glucuronidase, encoded by 1240758.3.400_56.peg.
- glucuronide-thiomethyl-acetaminophen conjugate + H2O => D-glucuronate + thiomethyl-conjugate-acetaminophen in the cytosol. glucuronide-thiomethyl-acetaminophen conjugate beta-glucuronidase, encoded by 1240758.3.400_56.peg.
- ATP [cytosol] + H2O [cytosol] + potassium [periplasm] => ADP [cytosol] + H+ [periplasm] + potassium [cytosol] + phosphate [cytosol]. H+/K+ Gastric/Non-Gastric P-ATPase And ABC ATPase, periplasmatic (EC 3.6.3.10, 3.6.3.12), no gene assigned.
- H2O + Hesperetin 3,7-Diglucuronide => D-glucuronate + Hesperetin 7-O-Glucuronide (Aglycone Of Hesperidin) in the cytosol. Hesperetin 3 7-Diglucuronide beta-glucuronidase, encoded by 1240758.3.400_56.peg.
- H2O + Hesperetin 7-O-Glucuronide (Aglycone Of Hesperidin) => D-glucuronate + Hesperetin in the cytosol. Hesperetin 7-O-Glucuronide (Aglycone Of Hesperidin) beta-glucuronidase, encoded by 1240758.3.400_56.peg.
- H2O + Hesperetin 3,7-Diglucuronide => D-glucuronate + Hesperetin 3-O-Glucuronide (Aglycone Of Hesperidin) in the cytosol. Hesperetin 3 7-Diglucuronide beta-glucuronidase, encoded by 1240758.3.400_56.peg.
- H2O + Hesperetin 3-O-Glucuronide (Aglycone Of Hesperidin) => D-glucuronate + Hesperetin in the cytosol. Hesperetin 3-O-Glucuronide (Aglycone Of Hesperidin) beta-glucuronidase, encoded by 1240758.3.400_56.peg.
- H2O + Hesperetin 3-O-Glucuronide 7-Sulfate => D-glucuronate + H+ + Hesperetin 7-O-Sulfate in the cytosol. Hesperetin 3-O-Glucuronide 7-Sulfate beta-glucuronidase, encoded by 1240758.3.400_56.peg.
- H2O + Hesperetin 7-O-Glucuronide 3-Sulfate => D-glucuronate + H+ + Hesperetin 3-O-Sulfate in the cytosol. Hesperetin 7-O-Glucuronide 3-Sulfate beta-glucuronidase, encoded by 1240758.3.400_56.peg.
- H2O + ibuprofen acyl glucuronide => D-glucuronate + H+ + ibuprofen-S in the cytosol. ibuprofen acyl glucuronide beta-glucuronidase, encoded by 1240758.3.400_56.peg.
- H2O + Indomethacin Glucuronide => D-glucuronate + H+ + Indomethacin in the cytosol. Indomethacin Glucuronide beta-glucuronidase, encoded by 1240758.3.400_56.peg.
- H2O + Indanyl Glucuronide M1 => D-glucuronate + H+ + Indinavir in the cytosol. Indanyl Glucuronide M1 beta-glucuronidase, encoded by 1240758.3.400_56.peg.
- Acetyl-CoA + Isoniazid <=> N-Acetylisoniazid + CoA in the cytosol. 5-aminosalicylic acid acetylation, encoded by 1240758.3.203_48.peg.
- H2O + Isosorbide 5-Mononitrate 2-Beta-D-Glucuronide => D-glucuronate + Isosorbide 5-Mononitrate in the cytosol. Isosorbide 5-Mononitrate 2-Beta-D-Glucuronide beta-glucuronidase, encoded by 1240758.3.400_56.peg.
- H2O + Ketoprofen Glucuronide => D-glucuronate + H+ + Ketoprofen (2-(3-Benzoylphenyl)Propionic Acid) in the cytosol. Ketoprofen Glucuronide beta-glucuronidase, encoded by 1240758.3.400_56.peg.
- H2O + Losartan-N1-glucuronide => D-glucuronate + H+ + Losartan in the cytosol. Losartan-N1-glucuronide beta-glucuronidase, encoded by 1240758.3.400_56.peg.
- H2O + Losartan-M4 (glucuronide derivative) => D-glucuronate + H+ + Losartan-E3174/ losartan-M6 in the cytosol. Losartan-M4 (glucuronide derivative) beta-glucuronidase, encoded by 1240758.3.400_56.peg.
- H2O + Losartan-N2-glucuronide / Losartan-M7 => D-glucuronate + H+ + Losartan in the cytosol. Losartan-N2-glucuronide / Losartan-M7 beta-glucuronidase, encoded by 1240758.3.400_56.peg.
- H2O + Midazolam-Glucuronide => D-glucuronate + H+ + Midazolam in the cytosol. Midazolam-glucuronide beta-glucuronidase, encoded by 1240758.3.400_56.peg.
- H2O + Midazolam Glucuronide => D-glucuronate + Midazolam in the cytosol. Midazolam Glucuronide beta-glucuronidase, encoded by 1240758.3.400_56.peg.
- H2O + Misonidazole Glucuronide => D-glucuronate + Misonidazole in the cytosol. Misonidazole Glucuronide beta-glucuronidase, encoded by 1240758.3.400_56.peg.
- H2O + Morphine 3-Glucuronide => D-glucuronate + H+ + Morphine in the cytosol. Morphine 3-Glucuronide beta-glucuronidase, encoded by 1240758.3.400_56.peg.
- H2O + Morphine 6-Glucuronide => D-glucuronate + H+ + Morphine in the cytosol. Morphine 6-Glucuronide beta-glucuronidase, encoded by 1240758.3.400_56.peg.
- H2O + Metronidazole Beta-D-Glucuronide => D-glucuronate + Metronidazole in the cytosol. Metronidazole Beta-D-Glucuronide beta-glucuronidase, encoded by 1240758.3.400_56.peg.
- H2O + Nisoldipine (M5) Glucuronide => D-glucuronate + H+ + Nisoldipine (M5) in the cytosol. Nisoldipine (M5) Glucuronide beta-glucuronidase, encoded by 1240758.3.400_56.peg.
- H2O + H+ + Norverapamil Glucuronide => D-glucuronate + Norverapamil in the cytosol. Norverapamil Glucuronide beta-glucuronidase, encoded by 1240758.3.400_56.peg.
- Norverapamil [cytosol] => Norverapamil [periplasm]. beta-glucuronidase reaction product export Norverapamil, periplasmatic, no gene assigned.
- 3 H+ [periplasm] + 3 NADPH [cytosol] + Nitrazepam, Benzalin, Neozepam [periplasm] <=> 7-Amino Nitrozepam [periplasm] + 2 H2O [periplasm] + 3 NADP+ [cytosol]. Nitrazepam Microbiota nitroreduction, periplasmatic, no gene assigned.
- N-Hydroxylated Phenacetin Glucuronide + H2O => N-Hydroxylated Phenacetin + D-glucuronate in the cytosol. N-Hydroxylated Phenacetin Glucuronide beta-glucuronidase, encoded by 1240758.3.400_56.peg.
- H2O + O-Desmethylepigalantamine Glucuronide => D-glucuronate + O-Desmethylepigalantamine in the cytosol. O-Desmethylepigalantamine Glucuronide beta-glucuronidase, encoded by 1240758.3.400_56.peg.
- H2O + O-Desmethylgalantamine Glucuronide => D-glucuronate + O-Desmethylgalantamine in the cytosol. O-Desmethylgalantamine Glucuronide beta-glucuronidase, encoded by 1240758.3.400_56.peg.
- H2O + Etravarine Monohydroxylated Glucuronide (M7) => D-glucuronate + H+ + Etravarine Monohydroxylated (M1, M2, M3) in the cytosol. Etravarine Monohydroxylated Glucuronide (M7) beta-glucuronidase, encoded by 1240758.3.400_56.peg.
- H2O + Phenobarbital O-Glucuronide => D-glucuronate + P-Hydroxyphenobarbital in the cytosol. Phenobarbital O-Glucuronide beta-glucuronidase, encoded by 1240758.3.400_56.peg.
- H2O + 3-(3-Hydroxyphenyl)Propionate Glucuronide => D-glucuronate + p-hydroxyphenylpropionic acid in the cytosol. 3-(3-Hydroxyphenyl)Propionate Glucuronide beta-glucuronidase, encoded by 1240758.3.400_56.peg.
- H2O + Phenacetin Glucuronide => N-Hydroxylated Phenacetin + D-glucuronate in the cytosol. Phenacetin Glucuronide beta-glucuronidase, encoded by 1240758.3.400_56.peg.
- H2O + Probenecid Acyl Beta-D-Glucuronide => D-glucuronate + H+ + Probenecid in the cytosol. Probenecid Acyl Beta-D-Glucuronide beta-glucuronidase, encoded by 1240758.3.400_56.peg.
- H2O + Prontosil Glucuronide => D-glucuronate + Prontosil in the cytosol. Prontosil Glucuronide beta-glucuronidase, encoded by 1240758.3.400_56.peg.
- H2O + Propranolol Glucuronide => D-glucuronate + Propranolol in the cytosol. Propranolol Glucuronide beta-glucuronidase, encoded by 1240758.3.400_56.peg.
- H2O + Paroxetine Mii Glucuronide => D-glucuronate + H+ + Paroxetine Mii in the cytosol. Paroxetine Mii Glucuronide beta-glucuronidase, encoded by 1240758.3.400_56.peg.
- H2O + Paroxetine Mi Glucuronide => D-glucuronate + H+ + Paroxetine Mi in the cytosol. Paroxetine Mi Glucuronide beta-glucuronidase, encoded by 1240758.3.400_56.peg.
- 2 H2O + pitavastatin-glucuronide => 2 D-glucuronate + 2 H+ + pitavastatin in the cytosol. pitavastatin-glucuronide beta-glucuronidase, encoded by 1240758.3.400_56.peg.
- H2O + pravastatin glucuronide => D-glucuronate + pravastatin in the cytosol. pravastatin glucuronide beta-glucuronidase, encoded by 1240758.3.400_56.peg.
- H2O + Lactam N-Glucuronide Of R406 => D-glucuronate + H+ + R406 in the cytosol. Lactam N-Glucuronide Of R406 beta-glucuronidase, encoded by 1240758.3.400_56.peg.
- H2O + Glucuronide R529 => D-glucuronate + H+ + R529 in the cytosol. Glucuronide R529 beta-glucuronidase, encoded by 1240758.3.400_56.peg.
- H2O + regorafenib-N-ß-glucuronide => D-glucuronate + H+ + Regorafenib in the cytosol. Regorafenib-glucuronide beta-glucuronidase, encoded by 1240758.3.400_56.peg.
- H2O + Repaglinide Acyl-Beta-D-Glucuronide => D-glucuronate + H+ + Repaglinide in the cytosol. Repaglinide Acyl-Beta-D-Glucuronide beta-glucuronidase, encoded by 1240758.3.400_56.peg.
- H2O + SKF 104557 Carbamyl Glucuronide => CO2 + D-glucuronate + H+ + SKF 104557 (N-Despropyl Ropinirole) in the cytosol. SKF 104557 Carbamyl Glucuronide beta-glucuronidase, encoded by 1240758.3.400_56.peg.
- H2O + SKF 96990 Glucuronide => D-glucuronate + SKF 96990 in the cytosol. SKF 96990 Glucuronide beta-glucuronidase, encoded by 1240758.3.400_56.peg.
- H2O + SKF 89124 Glucuronide => D-glucuronate + Hydroxy Ropinirole in the cytosol. SKF 89124 Glucuronide beta-glucuronidase, encoded by 1240758.3.400_56.peg.
- 2 H2O + rosuvastatin-glucuronide => 2 D-glucuronate + 2 H+ + rosuvastatin in the cytosol. rosuvastatin-glucuronide beta-glucuronidase, encoded by 1240758.3.400_56.peg.
- R-6-Hydroxywarfarin Glucuronate + H2O => R-6-Hydroxywarfarin + D-glucuronate + 2 H+ in the cytosol. R-6-Hydroxywarfarin Glucuronate beta-glucuronidase, encoded by 1240758.3.400_56.peg.
- R-7-Hydroxy Warfarin Glucuronate + H2O => R-7-Hydroxywarfarin + D-glucuronate + 2 H+ in the cytosol. R-7-Hydroxy Warfarin Glucuronate beta-glucuronidase, encoded by 1240758.3.400_56.peg.
- R-8-Hydroxywarfarin Glucuronate + H2O => R-8-Hydroxywarfarin + D-glucuronate + 2 H+ in the cytosol. R-8-Hydroxywarfarin Glucuronate beta-glucuronidase, encoded by 1240758.3.400_56.peg.
- H2O + SCH 488128 => Ezetimibe + D-glucuronate in the cytosol. SCH 488128 beta-glucuronidase, encoded by 1240758.3.400_56.peg.
- H2O + SCH 57871 Glucuronide => D-glucuronate + SCH 57871 in the cytosol. SCH 57871 Glucuronide beta-glucuronidase, encoded by 1240758.3.400_56.peg.
- 2-Demethylmenaquinol 8 [cytosol] + selenate [periplasm] => 2-Demethylmenaquinone 8 [cytosol] + H2O [periplasm] + selenite [periplasm]. Selenate reductase (2-demethylmenaquinone), periplasmatic, no gene assigned.
- Menaquinol 8 [cytosol] + selenate [periplasm] => H2O [periplasm] + Menaquinone 8 [cytosol] + selenite [periplasm]. Selenate reductase (Menaquinol), periplasmatic, no gene assigned.
- H2O + Nw 1689 Acyl Glucuronide => D-glucuronate + H+ + Nw 1689 (N-Dealkylated Safinamide) in the cytosol. Nw 1689 Acyl Glucuronide beta-glucuronidase, encoded by 1240758.3.400_56.peg.
- H2O + Sulfathiazole Glucuronide => D-glucuronate + Sulfathiazole in the cytosol. Sulfathiazole Glucuronide beta-glucuronidase, encoded by 1240758.3.400_56.peg.
- H2O + simvastatin-acyl-glucuronide => D-glucuronate + H+ + simvastatin dihydroxy acid form in the cytosol. simvastatin-acyl-glucuronide beta-glucuronidase, encoded by 1240758.3.400_56.peg.
- H2O + 2-Sulfamoylacetylphenol Glucuronide => D-glucuronate + H+ + 2-Sulfamoylacetylphenol in the cytosol. 2-Sulfamoylacetylphenol Glucuronide beta-glucuronidase, encoded by 1240758.3.400_56.peg.
- H2O + SN38 glucuronide => D-glucuronate + H+ + SN-38 in the cytosol. SN38 glucuronide beta-glucuronidase, encoded by 1240758.3.400_56.peg.
- H2O + Sulfinpyrazone Glucuronide => D-glucuronate + Sulfinpyrazone in the cytosol. Sulfinpyrazone Glucuronide beta-glucuronidase, encoded by 1240758.3.400_56.peg.
- H2O + Sulfinpyrazone Sulfone Glucuronide => D-glucuronate + Sulfinpyrazone Sulfone in the cytosol. Sulfinpyrazone Sulfone Glucuronide beta-glucuronidase, encoded by 1240758.3.400_56.peg.
- H2O + Sitagliptin M3 (Ether Glucuronide Conjugate Of A Hydroxylated Derivative) => D-glucuronate + Sitagliptin in the cytosol. Sitagliptin M3 (Ether Glucuronide Conjugate Of A Hydroxylated Derivative) beta-glucuronidase, encoded by 1240758.3.400_56.peg.
- H2O + H+ + Sitagliptin M4 (N-Carbomyl Glucuronide Conjugate) => CO2 + D-glucuronate + Sitagliptin in the cytosol. Sitagliptin M4 (N-Carbomyl Glucuronide Conjugate) beta-glucuronidase, encoded by 1240758.3.400_56.peg.
- S-4-Hydroxywarfarin Glucuronate + H2O => S-4-Hydroxywarfarin + D-glucuronate + 2 H+ in the cytosol. S-4-Hydroxywarfarin Glucuronate beta-glucuronidase, encoded by 1240758.3.400_56.peg.
- S-6-Hydroxywarfarin Glucuronate + H2O => S-6-Hydroxywarfarin + D-glucuronate + 2 H+ in the cytosol. S-6-Hydroxywarfarin Glucuronate beta-glucuronidase, encoded by 1240758.3.400_56.peg.
- H2O + N-(2-Methyl-3-Chlorophenyl)-Anthranilic Acid => D-glucuronate + H+ + Tolfenamic Acid in the cytosol. N-(2-Methyl-3-Chlorophenyl)-Anthranilic Acid beta-glucuronidase, encoded by 1240758.3.400_56.peg.
- H2O + Troglitazone Glucuronide => D-glucuronate + Troglitazone in the cytosol. Troglitazone Glucuronide beta-glucuronidase, encoded by 1240758.3.400_56.peg.
- 2 H+ [periplasm] + NADH [cytosol] + NADP+ [cytosol] => 2 H+ [cytosol] + NAD+ [cytosol] + NADPH [cytosol]. NAD(P) transhydrogenase, periplasmatic (EC 1.6.1.1), no gene assigned.
- H2O + N-(2-Hydroxymethyl-3-Chlorophenyl)-Anthranilic Acid => D-glucuronate + H+ + Tolfenamic Acid 2 in the cytosol. N-(2-Hydroxymethyl-3-Chlorophenyl)-Anthranilic Acid beta-glucuronidase, encoded by 1240758.3.400_56.peg.
- H2O + N-(2-Hydroxymethyl-3-Chloro-4-Hydroxyphenyl)-Anthranilic Acid => D-glucuronate + H+ + Tolfenamic Acid 2A in the cytosol. N-(2-Hydroxymethyl-3-Chloro-4-Hydroxyphenyl)-Anthranilic Acid beta-glucuronidase, encoded by 1240758.3.400_56.peg.
- H2O + N-(2-Formyl-3-Chlorophenyl) Anthranilic Acid => D-glucuronate + H+ + Tolfenamic Acid 3 in the cytosol. N-(2-Formyl-3-Chlorophenyl) Anthranilic Acid beta-glucuronidase, encoded by 1240758.3.400_56.peg.
- H2O + Tolfenamic Acid M4A => D-glucuronate + H+ + Tolfenamic Acid 1A in the cytosol. Tolfenamic Acid M4A beta-glucuronidase, encoded by 1240758.3.400_56.peg.
- H2O + N-(2-Methyl-3- Chloro-4-Hydroxyphenyl)-Anthranilic Acid => D-glucuronate + H+ + Tolfenamic Acid 1A in the cytosol. N-(2-Methyl-3- Chloro-4-Hydroxyphenyl)-Anthranilic Acid beta-glucuronidase, encoded by 1240758.3.400_56.peg.
- H2O + Tolfenamic Acid M5A => D-glucuronate + Tolfenamic Acid 1B in the cytosol. Tolfenamic Acid M5A beta-glucuronidase, encoded by 1240758.3.400_56.peg.
- H2O + Tolfenamic Acid M5B => D-glucuronate + N-(2-Methyl-3-Chloro-5-Hydroxyphenyl)-Anthranilic Acid in the cytosol. Tolfenamic Acid M5B beta-glucuronidase, encoded by 1240758.3.400_56.peg.
- H2O + N-(2-Methyl-3-Chloro-5-Hydroxyphenyl)-Anthranilic Acid => D-glucuronate + H+ + Tolfenamic Acid 1B in the cytosol. N-(2-Methyl-3-Chloro-5-Hydroxyphenyl)-Anthranilic Acid beta-glucuronidase, encoded by 1240758.3.400_56.peg.
- H2O + N-(2-Carboxy-3-Chlorophenyl)-Anthranilic Acid => D-glucuronate + H+ + Tolfenamic Acid 4 in the cytosol. N-(2-Carboxy-3-Chlorophenyl)-Anthranilic Acid beta-glucuronidase, encoded by 1240758.3.400_56.peg.
- H2O + N-(2-Methyl-3-Chloro-4-Metoxyphenyl)-Anthranilic Acid => D-glucuronate + H+ + Tolfenamic Acid 1X in the cytosol. N-(2-Methyl-3-Chloro-4-Metoxyphenyl)-Anthranilic Acid beta-glucuronidase, encoded by 1240758.3.400_56.peg.
- H2O + Telmisartan Glucuronide => D-glucuronate + H+ + Telmisartan in the cytosol. Telmisartan Glucuronide beta-glucuronidase, encoded by 1240758.3.400_56.peg.
- H2O + Tolcapone N-Acetyl Amino Glucuronide => D-glucuronate + Tolcapone N-Acetyl Amino Metabolite in the cytosol. Tolcapone N-Acetyl Amino Glucuronide beta-glucuronidase, encoded by 1240758.3.400_56.peg.
- H2O + Tolcapone Amine Glucuronide => D-glucuronate + Tolcapone Amine Derivative in the cytosol. Tolcapone Amine Glucuronide beta-glucuronidase, encoded by 1240758.3.400_56.peg.
- H2O + Tolcapone 3-Beta-D-Glucuronide => D-glucuronate + Tolcapone in the cytosol. Tolcapone 3-Beta-D-Glucuronide beta-glucuronidase, encoded by 1240758.3.400_56.peg.
- H2O + Tempol 1-O-Glucuronide And 4-O-Glucoside => D-glucuronate + H+ + Tempol 4-O-Glucoside in the cytosol. Tempol 1-O-Glucuronide And 4-O-Glucoside beta-glucuronidase, encoded by 1240758.3.400_56.peg.
- H2O + Tempol 4-O-Glucuronide => D-glucuronate + H+ + Tempol Hydroxylamine in the cytosol. Tempol 4-O-Glucuronide beta-glucuronidase, encoded by 1240758.3.400_56.peg.
- H2O + thiomethyl-sulphoxide-acetaminophen-glucuronide => D-glucuronate + thiomethyl-sulphoxide-conjugate-acetaminophen in the cytosol. thiomethyl-sulphoxide-acetaminophen-glucuronide beta-glucuronidase, encoded by 1240758.3.400_56.peg.
- 2 S-Adenosyl-L-homocysteine + Eltrombopag M3 (Glucuronide Conjugate) + 4 H+ + 2 NADH => 2 S-Adenosyl-L-methionine + D-glucuronate + 2 NAD+ + Sb-611855 (Intermediate Of M3) in the cytosol. Eltrombopag M3 (Glucuronide Conjugate) beta-glucuronidase, encoded by 1240758.3.400_56.peg.
- S-Adenosyl-L-methionine + glucuronide-conjugate of 3-methoxy-acetaminophen + H2O => 3-methoxy-acetaminophen + S-Adenosyl-L-homocysteine + D-glucuronate + H+ in the cytosol. glucuronide-conjugate of 3-methoxy-acetaminophen beta-glucuronidase, encoded by 1240758.3.400_56.peg.

Subsystem: Drug metabolism